One subsystem of . (ModelSEED/MicrobiomeNotebooks), a genome-scale metabolic model of Faecalibacterium prausnitzii: 11 reactions and 3 genes.
The model file names no subsystems; reactions are grouped by the subsystem or pathway that their identifiers have in BiGG, VMH, KEGG or MetaCyc, so a group may be only a fragment of its pathway.

1. Octanoyl-CoA:oxygen 2-oxidoreductase, EC 1.3.3.6, 1.3.99.-, 1.3.99.13
   FAD + H+ + Octanoyl-CoA ⇌ FADH2 + (2E)-Octenoyl-CoA  (cytosol)
   Genes: FNMBCG_07000

2. (S)-3-Hydroxybutanoyl-CoA:NAD+ oxidoreductase, EC 1.1.1.211, 1.1.1.35
   NAD + (S)-3-Hydroxybutyryl-CoA ⇌ NADH + H+ + Acetoacetyl-CoA  (cytosol)
   Genes: FNMBCG_06990

3. Acetyl-CoA:acetyl-CoA C-acetyltransferase, EC 2.3.1.9
   2 Acetyl-CoA ⇌ CoA + Acetoacetyl-CoA  (cytosol)
   Genes: FNMBCG_06985 or FNMBCG_06985

4. Lauroyl-CoA:(acceptor) 2,3-oxidoreductase, EC 1.3.3.6, 1.3.99.-, 1.3.99.13
   FAD + H+ + Lauroyl-CoA ⇌ FADH2 + (2E)-Dodecenoyl-CoA  (cytosol)
   Genes: FNMBCG_07000

5. Decanoyl-CoA:(acceptor) 2,3-oxidoreductase, EC 1.3.3.6, 1.3.99.-, 1.3.99.13
   FAD + H+ + Decanoyl-CoA ⇌ FADH2 + (2E)-Decenoyl-CoA  (cytosol)
   Genes: FNMBCG_07000

6. Glutaryl-CoA:(acceptor) 2,3-oxidoreductase (decarboxylating), EC 1.3.99.7
   FAD + H+ + Glutaryl-CoA → CO2 + Crotonyl-CoA + FADH2  (cytosol)
   Genes: FNMBCG_07000

7. Butanoyl-CoA:oxygen 2-oxidoreductase, EC 1.3.3.6, 1.3.8.1, 1.3.99.-
   Crotonyl-CoA + FADH2 → FAD + H+ + Butyryl-CoA  (cytosol)
   Genes: FNMBCG_07000

8. Tetradecanoyl-CoA:(acceptor) 2,3-oxidoreductase, EC 1.3.3.6, 1.3.99.-, 1.3.99.13
   FAD + H+ + Myristoyl-CoA ⇌ FADH2 + (2E)-Tetradecenoyl-CoA  (cytosol)
   Genes: FNMBCG_07000

9. Palmitoyl-CoA:oxygen 2-oxidoreductase, EC 1.3.3.6, 1.3.8.9, 1.3.99.-
   FAD + H+ + Palmitoyl-CoA ⇌ FADH2 + (2E)-Hexadecenoyl-CoA  (cytosol)
   Genes: FNMBCG_07000

10. Hexanoyl-CoA:(acceptor) 2,3-oxidoreductase, EC 1.3.3.6, 1.3.8.1, 1.3.99.-
   FAD + H+ + Hexanoyl-CoA ⇌ FADH2 + (2E)-Hexenoyl-CoA  (cytosol)
   Genes: FNMBCG_07000

11. (S)-3-Hydroxybutanoyl-CoA hydro-lyase, EC 4.2.1.-, 4.2.1.17, 4.2.1.55
   (S)-3-Hydroxybutyryl-CoA → H2O + Crotonyl-CoA  (cytosol)
   Genes: FNMBCG_06990

Subsystem: Fatty Acid Degradation